One subsystem of AGORA2 Escherichia coli DEC4E, a genome-scale metabolic model of Escherichia coli DEC4E, version 2.01: 32 reactions and 37 genes.

- 2 isobutyryl-CoA(4-) + O2 -> 2 2-Methylprop-2-enoyl-CoA + 2 H2O in the cytosol. acyl-CoA dehydrogenase (Isobutiryl-CoA) (EC 1.3.8.1), encoded by BC73_RS23210.
- L-leucine <-> (3R)-beta-Leucine in the cytosol. (2S)-alpha-Leucine 2,3-aminomutase, encoded by BC73_RS10475.
- (R)-2,3-Dihydroxy-3-methylbutanoate -> 3-methyl-2-oxobutanoate + H2O in the cytosol. dihydroxy-acid dehydratase (2,3-dihydroxy-3-methylbutanoate) (EC 4.2.1.9), encoded by 868153.3.92.peg.
- 3-Carboxy-3-hydroxy-4-methylpentanoate + CoA + H+ <-> 3-methyl-2-oxobutanoate + Acetyl-CoA + H2O in the cytosol. 3-methyl-2-oxobutanoate synthase (EC 2.3.3.13, 4.1.3.12), encoded by 868153.3.5431.peg.
- 2-Oxoglutarate + L-valine <-> 3-methyl-2-oxobutanoate + L-glutamate in the cytosol. Valine Transaminase (EC 2.6.1.42, 2.6.1.6), encoded by 868153.3.93_18.peg.
- Pyruvate + L-valine <-> 3-methyl-2-oxobutanoate + L-alanine in the cytosol. Valine-pyruvate aminotransferase, reversible (EC 2.6.1.66), encoded by 868153.3.4567.peg.
- 2-Oxoglutarate + L-isoleucine <-> 3-methyl-2-oxopentanoate + L-glutamate in the cytosol. Isoleucine Transaminase (EC 2.6.1.42), encoded by 868153.3.93_18.peg.
- 3-methyl-2-oxopentanoate + CoA + NAD+ -> 2-methylbutanoyl-CoA(4-) + CO2 + NADH in the cytosol. 2-oxoisovalerate dehydrogenase (acylating; 3-methyl-2-oxopentanoate) (EC 1.2.1.25), no gene assigned.
- 2 2-methylbutanoyl-CoA(4-) + O2 -> 2 2-methylcrotonoyl-CoA(4-) + 2 H2O in the cytosol. (S)-2-methylbutanoyl-CoA:oxygen 2,3-oxidoreductase (EC 1.3.8.1), encoded by BC73_RS23210.
- 2-Oxoglutarate + L-leucine <-> 4-methyl-2-oxopentanoate + L-glutamate in the cytosol. Leucine Transaminase (EC 2.6.1.42, 2.6.1.6, 2.6.1.67), encoded by 868153.3.93_18.peg.
- 4-methyl-2-oxopentanoate + CoA + NAD+ <-> CO2 + Isovaleryl-CoA + NADH in the cytosol. 2-oxoisovalerate dehydrogenase (acylating; 4-methyl-2-oxopentaoate) (EC 1.2.1.25), no gene assigned.
- 3-hydroxy-2-methylpropanoate + NAD+ -> 2-methyl-3-oxopropanoate + H+ + NADH in the cytosol. 3 hydroxyisobutyrate dehydrogenase (EC 1.1.1.31), encoded by BC73_RS10135 or BC73_RS24225.
- D-erythro-3-Methylmalate + NAD+ -> 2-Oxobutanoate + CO2 + NADH in the cytosol. (2R,3S)-3-methylmalate:NAD+ oxidoreductase, encoded by 868153.3.5430.peg.
- 2-Oxobutanoate + Hydroxy ethyl Thiamin diphosphate <-> (S)-2-Aceto-2-hydroxybutanoate + Thiamine diphosphate in the cytosol. (S)-2-Aceto-2-hydroxybutanoate pyruvate-lyase (carboxylating) (EC 2.2.1.6), encoded by 868153.3.4724_7.peg or 868153.3.4725_6.peg or 868153.3.5434_6.peg or 868153.3.5435_7.peg or 868153.3.94_7.peg or 868153.3.95_6.peg.
- (S)-2-Aceto-2-hydroxybutanoate <-> (R)-3-Hydroxy-3-methyl-2-oxopentanoate in the cytosol. (S)-2-Aceto-2-hydroxybutanoate isomerase (EC 1.1.1.86, 5.4.99.3), encoded by (BC73_RS23870 or WP_001301798.1) or (WP_001301798.1 or BC73_RS23870).
- (R)-2,3-Dihydroxy-3-methylpentanoate + NADP+ <-> (R)-3-Hydroxy-3-methyl-2-oxopentanoate + H+ + NADPH in the cytosol. (R)-2,3-Dihydroxy-3-methylpentanoate:NADP+ oxidoreductase (EC 1.1.1.86), encoded by (WP_001301798.1 or BC73_RS23870) or (BC73_RS23870 or WP_001301798.1).
- (S)-2-Aceto-2-hydroxybutanoate + H+ + NADPH <-> (R)-2,3-Dihydroxy-3-methylpentanoate + NADP+ in the cytosol. ketol-acid reductoisomerase (2-Acetolactate) (EC 1.1.1.86), encoded by 868153.3.89.peg.
- (R)-2,3-Dihydroxy-3-methylpentanoate -> 3-methyl-2-oxopentanoate + H2O in the cytosol. Dihydroxy-acid dehydratase (2,3-dihydroxy-3-methylpentanoate) (EC 4.2.1.9), encoded by 868153.3.92.peg.
- H+ + Pyruvate + Thiamine diphosphate -> CO2 + Hydroxy ethyl Thiamin diphosphate in the cytosol. pyruvatethiamin diphosphate acetaldehydetransferase (EC 2.2.1.6), encoded by ((BC73_RS03545 or WP_001301948.1 or BC73_RS00335 or BC73_RS23845) and (BC73_RS23840 or BC73_RS00340 or BC73_RS03540)) or (BC73_RS00170 or WP_000003820.1) or (WP_000751612.1 or WP_000168421.1).
- (S)-2-Acetolactate + Thiamine diphosphate <-> Hydroxy ethyl Thiamin diphosphate + Pyruvate in the cytosol. 2-Acetolactate pyruvate-lyase (carboxylating) (EC 2.2.1.6), encoded by 868153.3.4724_7.peg or 868153.3.4725_6.peg or 868153.3.5434_6.peg or 868153.3.5435_7.peg or 868153.3.94_7.peg or 868153.3.95_6.peg.
- H+ + 2 Pyruvate -> (S)-2-Acetolactate + CO2 in the cytosol. acetolactate synthase (EC 2.2.1.6), encoded by WP_000168421.1 or WP_000751612.1.
- (S)-2-Acetolactate <-> 2-Oxo-3-hydroxyisovalerate in the cytosol. (S)-2-Acetolactate isomerase (EC 5.4.99.3, 1.1.1.86), encoded by 868153.3.89.peg.
- (R)-2,3-Dihydroxy-3-methylbutanoate + NADP+ <-> 2-Oxo-3-hydroxyisovalerate + H+ + NADPH in the cytosol. ketol-acid reductoisomerase (2,3-dihydroxy-3-methylbutanoate) (EC 1.1.1.86), encoded by 868153.3.89.peg.
- (R)-2,3-Dihydroxy-3-methylbutanoate + NADP+ <-> (S)-2-Acetolactate + H+ + NADPH in the cytosol. ketol-acid reductoisomerase (2,3-dihydroxy-3-methylbutanoate) (EC 1.1.1.86), encoded by 868153.3.89.peg.
- S-Acetyldihydrolipoamide + Thiamine diphosphate -> Hydroxy ethyl Thiamin diphosphate + lipoamide in the cytosol. Lipoamide synthase (EC 1.2.4.1), encoded by WP_000003820.1 or BC73_RS00170.
- 3-Carboxy-2-hydroxy-4-methylpentanoate + NAD+ <-> 3-Carboxy-4-methyl-2-oxopentanoate + H+ + NADH in the cytosol. 3-isopropylmalate dehydrogenase (EC 1.1.1.85), encoded by 868153.3.5430.peg.
- 3-Carboxy-4-methyl-2-oxopentanoate + H+ -> 4-methyl-2-oxopentanoate + CO2 in the cytosol. 2-Oxo-4-methyl-3-carboxypentanoate decarboxylation (EC 1.1.1.85), no gene assigned.
- 3-Carboxy-2-hydroxy-4-methylpentanoate <-> 2-Isopropylmaleate + H2O in the cytosol. 3-isopropylmalate dehydratase (EC 4.2.1.33), encoded by 868153.3.5428_16.peg or 868153.3.5429_15.peg.
- 2-Isopropylmaleate + H2O <-> 3-Carboxy-3-hydroxy-4-methylpentanoate in the cytosol. 2-isopropylmalate hydratase (EC 4.2.1.33), encoded by 868153.3.5428_16.peg or 868153.3.5429_15.peg.
- 2-methylacetoacetyl-CoA(4-) + CoA -> Acetyl-CoA + Propanoyl-CoA in the cytosol. 2-Methylacetyl-CoA thiolase (EC 2.3.1.16), encoded by BC73_RS24220 or WP_000438736.1 or BC73_RS10130 or WP_000531969.1.
- H+ + (S)-methylmalonyl-CoA(5-) -> CO2 + Propanoyl-CoA in the cytosol. Methylmalonyl Coenzyme A Decarboxylase (EC 4.1.1.9), encoded by WP_000122080.1 or BC73_RS07585.
- L-erythro-3-Methylmalyl-CoA <-> H2O + H+ + Mesaconyl-CoA in the cytosol. (2R,3S)-2-methylmalyl-CoA hydro-lyase (2-methylfumaryl-CoA-forming), encoded by BC73_RS10135 or BC73_RS24225.

Genes: WP_001301798.1, BC73_RS23870, 868153.3.5431.peg, 868153.3.4724_7.peg, 868153.3.4725_6.peg, 868153.3.5434_6.peg, 868153.3.5435_7.peg, 868153.3.94_7.peg, 868153.3.95_6.peg, WP_000168421.1, WP_000751612.1, BC73_RS03545, WP_001301948.1, BC73_RS00335, BC73_RS23845, BC73_RS23840, BC73_RS00340, BC73_RS03540, BC73_RS00170, WP_000003820.1, BC73_RS23210, 868153.3.89.peg, BC73_RS10475, 868153.3.92.peg, BC73_RS10135, BC73_RS24225, 868153.3.93_18.peg, 868153.3.5430.peg, 868153.3.5428_16.peg, 868153.3.5429_15.peg, BC73_RS24220, WP_000438736.1, BC73_RS10130, WP_000531969.1, WP_000122080.1, BC73_RS07585, 868153.3.4567.peg

Subsystem: Valine, leucine, and isoleucine metabolism